# Lipoic acid metabolism - Anaplasma phagocytophilum Dog2
KEGG pathway apd00785
Organism: Anaplasma phagocytophilum Dog2 (Prokaryotes > Bacteria > Alphaproteobacteria > Anaplasma)
Derived from the reference map by orthology, which does not show that the pathway is active here.
Class: Metabolism > Metabolism of cofactors and vitamins

[Pyruvate oxidation, pyruvate => acetyl-CoA (module M00307, complete in this genome)]
(1) Pyruvate + Thiamin diphosphate => 2-(alpha-Hydroxyethyl)thiamine diphosphate. Pyruvate + Thiamin diphosphate <=> 2-(alpha-Hydroxyethyl)thiamine diphosphate + CO2 (R00014, EC 1.2.4.1). Catalysed by pyruvate dehydrogenase E1 component subunit alpha: YYY_00410; pyruvate dehydrogenase E1 component subunit beta: YYY_06125.
(2) 2-(alpha-Hydroxyethyl)thiamine diphosphate + Enzyme N6-(lipoyl)lysine <=> [Dihydrolipoyllysine-residue acetyltransferase] S-acetyldihydrolipoyllysine + Thiamin diphosphate (R03270, EC 1.2.4.1). Catalysed by pyruvate dehydrogenase E1 component subunit alpha: YYY_00410; pyruvate dehydrogenase E1 component subunit beta: YYY_06125.
(3) [Dihydrolipoyllysine-residue acetyltransferase] S-acetyldihydrolipoyllysine => Acetyl-CoA + Enzyme N6-(dihydrolipoyl)lysine. Acetyl-CoA + Enzyme N6-(dihydrolipoyl)lysine <=> CoA + [Dihydrolipoyllysine-residue acetyltransferase] S-acetyldihydrolipoyllysine (R02569, EC 2.3.1.12). Catalysed by pyruvate dehydrogenase E2 component (dihydrolipoyllysine-residue acetyltransferase): YYY_05885.
- Alternative to steps 1-3: Pyruvate => Acetyl-CoA. Pyruvate + CoA + NAD+ <=> Acetyl-CoA + CO2 + NADH + H+ (R00209, EC 1.2.1.104). Catalysed by pyruvate dehydrogenase E1 component subunit alpha: YYY_00410; pyruvate dehydrogenase E1 component subunit beta: YYY_06125; dihydrolipoyl dehydrogenase: YYY_01935, YYY_00315, YYY_04940; pyruvate dehydrogenase E2 component (dihydrolipoyllysine-residue acetyltransferase): YYY_05885.
(4) Enzyme N6-(dihydrolipoyl)lysine <=> Enzyme N6-(lipoyl)lysine. Enzyme N6-(dihydrolipoyl)lysine + NAD+ <=> Enzyme N6-(lipoyl)lysine + NADH + H+ (R07618, EC 1.8.1.4). Catalysed by dihydrolipoyl dehydrogenase: YYY_01935, YYY_00315, YYY_04940.

[Lipoic acid biosynthesis, plants and bacteria, octanoyl-ACP => dihydrolipoyl-E2/H (module M00881, complete in this genome)]
(1) Octanoyl-[acp] => [Lipoyl-carrier protein E2]-N6-octanoyl-L-lysine. Octanoyl-[acp] + Lipoyl-carrier protein E2 <=> [Lipoyl-carrier protein E2]-N6-octanoyl-L-lysine + Acyl-carrier protein (R12427, EC 2.3.1.181). Catalysed by lipoyl(octanoyl) transferase: YYY_01180.
(2) [Lipoyl-carrier protein E2]-N6-octanoyl-L-lysine => Enzyme N6-(dihydrolipoyl)lysine. [Lipoyl-carrier protein E2]-N6-octanoyl-L-lysine + [Fe-S] cluster scaffold protein carrying a [4Fe-4S]2+ cluster + 2 S-Adenosyl-L-methionine + 2 Reduced [2Fe-2S] ferredoxin + 8 H+ <=> Enzyme N6-(dihydrolipoyl)lysine + [Fe-S] cluster scaffold protein + 2 Hydrogen sulfide + 4 Fe2+ + 2 L-Methionine + 2 5'-Deoxyadenosine + 2 Oxidized [2Fe-2S] ferredoxin (R12423, EC 2.8.1.8). Catalysed by lipoyl synthase: YYY_01785.
(3) From the substrate of step 1: Octanoyl-[acp] => [Glycine cleavage system H]-N6-octanoyl-L-lysine. Octanoyl-[acp] + Glycine cleavage system H <=> [Glycine cleavage system H]-N6-octanoyl-L-lysine + Acyl-carrier protein (R12428, EC 2.3.1.181). Catalysed by lipoyl(octanoyl) transferase: YYY_01180.
(4) [Glycine cleavage system H]-N6-octanoyl-L-lysine => Dihydrolipoylprotein. [Glycine cleavage system H]-N6-octanoyl-L-lysine + [Fe-S] cluster scaffold protein carrying a [4Fe-4S]2+ cluster + 2 S-Adenosyl-L-methionine + 2 Reduced [2Fe-2S] ferredoxin + 8 H+ <=> Dihydrolipoylprotein + [Fe-S] cluster scaffold protein + 2 Hydrogen sulfide + 4 Fe2+ + 2 L-Methionine + 2 5'-Deoxyadenosine + 2 Oxidized [2Fe-2S] ferredoxin (R12424, EC 2.8.1.8). Catalysed by lipoyl synthase: YYY_01785.

[Further reactions]
- Dihydrolipoylprotein <=> Lipoylprotein. Dihydrolipoylprotein + NAD+ <=> Lipoylprotein + NADH + H+ (R03815, EC 1.8.1.4). Catalysed by dihydrolipoyl dehydrogenase: YYY_01935, YYY_00315, YYY_04940.
- 2-Oxoglutarate + Thiamin diphosphate => 3-Carboxy-1-hydroxypropyl-ThPP. 2-Oxoglutarate + Thiamin diphosphate <=> 3-Carboxy-1-hydroxypropyl-ThPP + CO2 (R00621, EC 1.2.4.2). Catalysed by 2-oxoglutarate dehydrogenase E1 component: sucA (YYY_03975).
- 3-Carboxy-1-hydroxypropyl-ThPP + Enzyme N6-(lipoyl)lysine <=> [Dihydrolipoyllysine-residue succinyltransferase] S-succinyldihydrolipoyllysine + Thiamin diphosphate (R03316, EC 1.2.4.2). Catalysed by 2-oxoglutarate dehydrogenase E1 component: sucA.
- [Dihydrolipoyllysine-residue succinyltransferase] S-glutaryldihydrolipoyllysine => Enzyme N6-(dihydrolipoyl)lysine + Glutaryl-CoA. Glutaryl-CoA + Enzyme N6-(dihydrolipoyl)lysine <=> CoA + [Dihydrolipoyllysine-residue succinyltransferase] S-glutaryldihydrolipoyllysine (R02571, EC 2.3.1.61). Catalysed by 2-oxoglutarate dehydrogenase E2 component (dihydrolipoamide succinyltransferase): YYY_05600.
- [Dihydrolipoyllysine-residue succinyltransferase] S-succinyldihydrolipoyllysine => Succinyl-CoA + Enzyme N6-(dihydrolipoyl)lysine. Succinyl-CoA + Enzyme N6-(dihydrolipoyl)lysine <=> CoA + [Dihydrolipoyllysine-residue succinyltransferase] S-succinyldihydrolipoyllysine (R02570, EC 2.3.1.61). Catalysed by 2-oxoglutarate dehydrogenase E2 component (dihydrolipoamide succinyltransferase): YYY_05600.

[Modules complete in this genome]
- Pyruvate oxidation, pyruvate => acetyl-CoA (M00307)
- Lipoic acid biosynthesis, plants and bacteria, octanoyl-ACP => dihydrolipoyl-E2/H (M00881)
